Cardiolipin Biosynthesis CL(11:0/i-13:0/19:0/i-21:0) (SMP0187272)

Organism: Homo sapiens
Category: Metabolite Pathway / Metabolic

Description:
Cardiolipin (CL) is an important component of the inner mitochondrial membrane where it constitutes about 20% of the total lipid composition. It is essential for the optimal function of numerous enzymes that are involved in mitochondrial energy metabolism (Wikipedia). Cardiolipin biosynthesis occurs mainly in the mitochondria, but there also exists an alternative synthesis route for CDP-diacylglycerol that takes place in the endoplasmic reticulum. This second route may supplement this pathway. All membrane-localized enzymes are coloured dark green in the image. First, dihydroxyacetone phosphate (or glycerone phosphate) from glycolysis is used by the cytosolic enzyme glycerol-3-phosphate dehydrogenase [NAD(+)] to synthesize sn-glycerol 3-phosphate. Second, the mitochondrial outer membrane enzyme glycerol-3-phosphate acyltransferase esterifies an acyl-group to the sn-1 position of sn-glycerol 3-phosphate to form 1-acyl-sn-glycerol 3-phosphate (lysophosphatidic acid or LPA). Third, the enzyme 1-acyl-sn-glycerol-3-phosphate acyltransferase converts LPA into phosphatidic acid (PA or 1,2-diacyl-sn-glycerol 3-phosphate) by esterifying an acyl-group to the sn-2 position of the glycerol backbone. PA is then transferred to the inner mitochondrial membrane to continue cardiolipin synthesis. Fourth, magnesium-dependent phosphatidate cytidylyltransferase catalyzes the conversion of PA into CDP-diacylglycerol. Fifth, CDP-diacylglycerol--glycerol-3-phosphate 3-phosphatidyltransferase synthesizes phosphatidylglycerophosphate (PGP). Sixth, phosphatidylglycerophosphatase and protein-tyrosine phosphatase dephosphorylates PGP to form phosphatidylglycerol (PG). Last, cardiolipin synthase catalyzes the synthesis of cardiolipin by transferring a phosphatidyl group from a second CDP-diacylglycerol to PG. It requires a divalent metal cation cofactor.

References:
PMID 16678169, PMID 21173190, PMID 22409430, PMID 18238778, PMID 16460752, PMID 24549054, PMID 7772607, PMID 14702039, PMID 17974005